One subsystem of iCTH665 (maranasgroup/iCTH669), a genome-scale metabolic model of an organism or community that the file does not name: 8 reactions and 7 genes.
The model file names no subsystems; reactions are grouped by the subsystem or pathway that their identifiers have in BiGG, VMH, KEGG or MetaCyc, so a group may be only a fragment of its pathway.

- CoA_c + Pyruvate_c -> Acetyl CoA c + Formate_c in the cytosol. Pyruvate formate lyase (EC 2.3.1.54), encoded by GenBank_formate_acetyltransferase_Clo1313_1717.
- Acetyl CoA c + H plus c + NADH_c -> Acetaldehyde_c + CoA_c + NAD_c in the cytosol. Acetaldehyde dehydrogenase (acetylating), NADH-using (EC 1.2.1.10), encoded by GenBank_iron__containing_alcohol_dehydrogenase_Clo1313_1798.
- Acetaldehyde_c + H plus c + NADH_c -> Ethanol_c + NAD_c in the cytosol. Alcohol dehydrogenase (ethanol), NADH-using (EC 1.1.1.1, 1.1.1.71), encoded by GenBank_iron__containing_alcohol_dehydrogenase_Clo1313_1798.
- Acetyl CoA c + Phosphate_c <-> Acetylphosphate_c + CoA_c in the cytosol. Phosphotransacetylase (EC 2.3.1.8), encoded by GenBank_phosphate_acetyltransferase_Clo1313_1185.
- Acetylphosphate_c + ADP_c <-> Acetate_c + ATP_c in the cytosol. Acetate kinase (EC 2.7.2.1, 2.7.2.15), encoded by GenBank_acetate_kinase_Clo1313_1186.
- Acetate_c + H plus c + ATP_c -> Acetyl adenylate c + PPi_c in the cytosol. ATP:acetate adenylyltransferase (EC 6.2.1.1), encoded by GenBank_AMP__dependent_synthetase_and_ligase_Clo1313_1686.
- CoA_c + Acetyl adenylate c -> Acetyl CoA c + AMP_c + H plus c in the cytosol. acetyl adenylate:CoA acetyltransferase (EC 6.2.1.1), encoded by GenBank_AMP__dependent_synthetase_and_ligase_Clo1313_1686.
- Oxaloacetate_c + H plus c -> Pyruvate_c + CO2_c in the cytosol. Oxaloacetate decarboxylase (EC 1.1.1.38, 1.1.1.40, 4.1.1.3, 4.1.1.112), encoded by GenBank_Conserved_carboxylase_region_Clo1313_1523 or GenBank_malic_protein_NAD__binding_protein_Clo1313_1879.

Genes: GenBank_formate_acetyltransferase_Clo1313_1717, GenBank_iron__containing_alcohol_dehydrogenase_Clo1313_1798, GenBank_phosphate_acetyltransferase_Clo1313_1185, GenBank_acetate_kinase_Clo1313_1186, GenBank_Conserved_carboxylase_region_Clo1313_1523, GenBank_malic_protein_NAD__binding_protein_Clo1313_1879, GenBank_AMP__dependent_synthetase_and_ligase_Clo1313_1686

Subsystem: Pyruvate metabolism